One subsystem of output_orthofinder_from_ec042 (PaulineGHG/aucomana), a genome-scale metabolic model of an organism or community that the file does not name: 3 reactions and 3 genes.

1. Nicotinate-nucleotide--dimethylbenzimidazole phosphoribosyltransferase
   β-nicotinate D-ribonucleotide + benzimidazole → benzimidazole ribotide phosphate + nicotinate + H+  (cytosol)
   Genes: c2477

2. cobalamin synthase
   adenosylcobinamide-GDP + benzimidazole ribotide phosphate → Coα-[α-(benzimidazolyl)]-Coβ-adenosylcobamide 5'-phosphate + GMP + H+  (cytosol)
   Genes: c2478

3. alpha-ribazole phosphatase
   Coα-[α-(benzimidazolyl)]-Coβ-adenosylcobamide 5'-phosphate + H2O → Coα-[α-(benzimidazolyl)]-Coβ-adenosylcobamide + phosphate  (cytosol)
   Genes: c0729

Genes: c2477, c2478, c0729

Subsystem: benzimidazolyl adenosylcobamide biosynthesis from adenosylcobinamide-GDP